MetaCyc:tetrapyrrole biosynthesis I (from glutamate) in an organism or community that the file does not name
Subsystem of Model Exported from COBRA Toolbox (emilpaulitz/PCM), a genome-scale metabolic model of an organism or community that the file does not name. It holds 6 reactions and 5 genes.

reaction | equation | compartment | EC | gene rule | PMID
(S)-4-Amino-5-oxopentanoate 4,5-aminomutase | S-4-Amino-5-oxopentanoate + 12.1743 prot_G00725 → 5-Aminolevulinate | chloroplast | 5.4.3.8 | ATN13_3G44460 | -
porphobilinogen synthase | 2 5-Aminolevulinate + 0.671411 prot_G00037 → 2 H2O, water + H+, proton + Porphobilinogen | chloroplast | 4.2.1.24 | ATN13_1G62560 | -
uroporphyrinogen I synthetase d0 | H2O, water + 4 Porphobilinogen + 37.9278 prot_G01230 → Hydroxymethylbilane + 4 Ammonia | chloroplast | 2.5.1.61 | ATN13_5G16950 | -
URO-synthase_d0 | Hydroxymethylbilane + 0.00887047 prot_G00530 → H2O, water + Uroporphyrinogen_III | chloroplast | 4.2.1.75 | ATN13_2G25870 | -
URO-synthase_d0 (reversible) | H2O, water + Uroporphyrinogen_III + 0.00887047 prot_G00530 → Hydroxymethylbilane | chloroplast | 4.2.1.75 | ATN13_2G25870 | -
(S)-4-Amino-5-oxopentanoate 4,5-aminomutase | S-4-Amino-5-oxopentanoate + 12.217 prot_G01439 → 5-Aminolevulinate | chloroplast | 5.4.3.8 | ATN13_5G62350 | -